Citric acid cycle in Sarcina nov ERR2221248
Subsystem of AGORA2 Sarcina nov ERR2221248, a genome-scale metabolic model of Sarcina nov ERR2221248, version 2.01. It holds 5 reactions and 4 genes.

- Citrate → Acetate + Oxaloacetate in the cytosol. Citrate Lyase (EC 4.1.3.6), encoded by ERR2221248.contigs.RAST.CDS.1827 or ERR2221248.contigs.RAST.CDS.1826 or ERR2221248.contigs.RAST.CDS.1828. Rhea 10763; KEGG R00362; MetaNetX MNXR96731.
- ATP + Oxaloacetate → ADP + Carbon dioxide + Phosphoenolpyruvate in the cytosol. phosphoenolpyruvate carboxykinase (EC 4.1.1.49), encoded by ERR2221248.contigs.RAST.CDS.1979.
- Fumarate + Menaquinol 8 → Menaquinone 8 + Succinate in the cytosol. fumarate reductase (EC 1.3.99.1), no gene assigned. MetaNetX MNXR26704.
- 2-Demethylmenaquinol 8 + Fumarate → 2-Demethylmenaquinone 8 + Succinate in the cytosol. fumarate reductase (EC 1.3.99.1), no gene assigned. MetaNetX MNXR69006.
- Fumarate + Ubiquinol-8 → Ubiquinone-8 + Succinate in the cytosol. fumarate reductase (EC 1.3.99.1), no gene assigned.